Histidine metabolism in Ruminococcus nov ERR2230055
Subsystem of AGORA2 Ruminococcus nov ERR2230055, a genome-scale metabolic model of Ruminococcus nov ERR2230055, version 2.01. It holds 10 reactions and 12 genes.

reaction | equation | compartment | EC | gene rule | PMID
ATPPRT: ATP phosphoribosyltransferase | ATP + 5-Phospho-alpha-D-ribose 1-diphosphate → Diphosphate + 1-(5-Phosphoribosyl)-ATP | cytosol | 2.4.2.17 | ERR2230055.contigs.RAST.CDS.1563 or (unknown gene and ERR2230055.contigs.RAST.CDS.1564) | -
PRATPP: phosphoribosyl-ATP pyrophosphatase | Water + 1-(5-Phosphoribosyl)-ATP → proton + Diphosphate + 1-(5-Phosphoribosyl)-AMP | cytosol | 3.6.1.31 | ERR2230055.contigs.RAST.CDS.1556 and ERR2230055.contigs.RAST.CDS.1556 | -
PRAMPC: phosphoribosyl-AMP cyclohydrolase | Water + 1-(5-Phosphoribosyl)-AMP → 1-(5-Phosphoribosyl)-5-[(5-phosphoribosylamino)methylideneamino]imidazole-4-carboxamide | cytosol | 3.5.4.19 | ERR2230055.contigs.RAST.CDS.1556 and ERR2230055.contigs.RAST.CDS.1556 | -
PRMICI: 1-(5-phosphoribosyl)-5-[(5-phosphoribosylamino)methylideneamino)imidazole-4-carboxamide isomerase | 1-(5-Phosphoribosyl)-5-[(5-phosphoribosylamino)methylideneamino]imidazole-4-carboxamide ⇌ 5-[(5-phospho-1-deoxyribulos-1-ylamino)methylideneamino]-1-(5-phosphoribosyl)imidazole-4-carboxamide | cytosol | 5.3.1.16 | ERR2230055.contigs.RAST.CDS.2135 | -
IG3PS: Imidazole-glycerol-3-phosphate synthase | L-glutamine + 5-[(5-phospho-1-deoxyribulos-1-ylamino)methylideneamino]-1-(5-phosphoribosyl)imidazole-4-carboxamide → 5-Amino-1-(5-Phospho-D-ribosyl)imidazole-4-carboxamide + D-erythro-1-(Imidazol-4-yl)glycerol 3-phosphate + L-glutamate + proton | cytosol | 2.4.2.- | ERR2230055.contigs.RAST.CDS.1559 and ERR2230055.contigs.RAST.CDS.1558 | -
IGPDH: imidazoleglycerol-phosphate dehydratase | D-erythro-1-(Imidazol-4-yl)glycerol 3-phosphate → Water + 3-(Imidazol-4-yl)-2-oxopropyl phosphate | cytosol | 4.2.1.19 | ERR2230055.contigs.RAST.CDS.1560 | -
HSTPTr: Histidinol-phosphate aminotransferase (EC 2.6.1.9) | 2-Oxoglutarate + L-Histidinol phosphate ⇌ L-glutamate + 3-(Imidazol-4-yl)-2-oxopropyl phosphate | cytosol | 2.6.1.9 | unknown gene and (ERR2230055.contigs.RAST.CDS.2270 or ERR2230055.contigs.RAST.CDS.475 or ERR2230055.contigs.RAST.CDS.1561) | -
HISTP: histidinol-phosphatase | Water + L-Histidinol phosphate → L-Histidinol + hydrogenphosphate | cytosol | 3.1.3.15 | ERR2230055.contigs.RAST.CDS.1808 | -
HISTDOX: L-histidinol:NAD+ oxidoreductase | L-Histidinol + Nicotinamide adenine dinucleotide ⇌ proton + L-Histidinal + Nicotinamide adenine dinucleotide - reduced | cytosol | - | ERR2230055.contigs.RAST.CDS.1562 | -
HISTLOX: L-histidinal:NAD+ oxidoreductase | Water + L-Histidinal + Nicotinamide adenine dinucleotide → 2 proton + L-histidine + Nicotinamide adenine dinucleotide - reduced | cytosol | - | ERR2230055.contigs.RAST.CDS.1562 | -